Vitamin B2 metabolism in Escherichia coli 2865200
Subsystem of AGORA2 Escherichia coli 2865200, a genome-scale metabolic model of Escherichia coli 2865200, version 2.01. It holds 14 reactions and 17 genes.

reaction | equation | compartment | EC | gene rule | PMID
3,4-Dihydroxy-2-butanone-4-phosphate synthase | D-ribulose 5-phosphate(2-) => 3,4-dihydroxy-2-butanone 4-phosphate + Formate + H+ | cytosol | 4.1.99.12 | 1116026.3.3379_6.peg | -
riboflavin synthase | 4-(1-D-Ribitylamino)-5-aminouracil + 3,4-dihydroxy-2-butanone 4-phosphate => 6,7-Dimethyl-8-(1-D-ribityl)lumazine + 2 H2O + phosphate | cytosol | 2.5.1.9 | 1116026.3.494_8.peg | -
riboflavin synthase | 2 6,7-Dimethyl-8-(1-D-ribityl)lumazine => 4-(1-D-Ribitylamino)-5-aminouracil + Riboflavin | cytosol | 2.5.1.9 | 1116026.3.1869_10.peg | -
Riboflavin Kinase | ATP + Riboflavin => ADP + FMN + H+ | cytosol | 2.7.1.26 | 1116026.3.19_19_17.peg | -
FMN Adenylyltransferase | ATP + FMN + H+ => FAD + Diphosphate | cytosol | 2.7.7.2 | 1116026.3.19_19_17.peg | -
FMN reductase | FMN + H+ + NADH => Reduced FMN + NAD+ | cytosol | 1.5.1.29 | WP_001028095.1 or EC2865200_RS19275 | -
diaminohydroxyphosphoribosylaminopryrimidine deaminase (25drapp) | 2,5-Diamino-6-(ribosylamino)-4-(3H)-pyrimidinone 5-phosphate + H2O + H+ => 5-Amino-6-(5-phosphoribosylamino)uracil + Ammonium | cytosol | 3.5.4.26 | 1116026.3.493_2_5.peg | -
5-amino-6-(5-phosphoribosylamino)uracil reductase | 5-Amino-6-(5-phosphoribosylamino)uracil + H+ + NADPH => 5-Amino-6-(5-phosphoribitylamino)uracil + NADP+ | cytosol | 1.1.1.193 | 1116026.3.493_2_5.peg | -
pyrimidine phosphatase | 5-Amino-6-(5-phosphoribitylamino)uracil + H2O => 4-(1-D-Ribitylamino)-5-aminouracil + phosphate | cytosol | 3.1.3.- | WP_001710390.1 | -
Ferroxidase | 4 Fe2+ + 4 H+ + O2 => 4 Fe3+ + 2 H2O | cytosol | 1.16.3.1 | EC2865200_RS20185 | -
GTP cyclohydrolase II | GTP + 3 H2O => 2,5-Diamino-6-hydroxy-4-(5-phosphoribosylamino)-pyrimidine + Formate + 2 H+ + Diphosphate | cytosol | 3.5.4.25 | 1116026.3.1495.peg | -
diaminohydroxyphosphoribosylaminopyrimidine deaminase | 2,5-Diamino-6-hydroxy-4-(5-phosphoribosylamino)-pyrimidine + H2O + H+ => 5-Amino-6-(5-phosphoribosylamino)uracil + Ammonium | cytosol | 3.5.4.26 | (EC2865200_RS22310 and EC2865200_RS22310) or (WP_001363801.1 or EC2865200_RS10100) | -
GTP diphosphokinase | ATP + GTP => AMP + Guanosine 3-diphosphate 5-triphosphate + H+ | cytosol | 2.7.6.5 | EC2865200_RS10585 or EC2865200_RS06240 | -
5-Nucleotidase (dTMP) | H2O + NMN => phosphate + N-Ribosylnicotinamide | cytosol | 3.1.3.35, 3.1.3.5, 3.1.3.89 | EC2865200_RS21970 or EC2865200_RS04195 | -